Pathway: Glutathione metabolism - Mesomycoplasma hyorhinis SK76
KEGG pathway mhs00480
Organism: Mesomycoplasma hyorhinis SK76 (Prokaryotes > Bacteria > Mycoplasmatota > Mesomycoplasma)
Genes are placed on KEGG's reference pathway by orthology. The organism may not use every step.
Class: Metabolism > Metabolism of other amino acids

Reactions:
* Cys-Gly => Glycine + L-Cysteine. Cys-Gly + H2O <=> L-Cysteine + Glycine (R00899, EC 3.4.11.1). Catalysed by leucyl aminopeptidase: pepA (MOS_036).
* R-S-Cysteinylglycine => S-Substituted L-cysteine + Glycine. R-S-Cysteinylglycine + H2O <=> S-Substituted L-cysteine + Glycine (R04951, EC 3.4.11.1). Catalysed by leucyl aminopeptidase: pepA.
